One subsystem of EMBL GEMs Aster yellows witches broom phytoplasma AYWB, a genome-scale metabolic model of Aster yellows witches broom phytoplasma AYWB: 4 reactions and 1 gene.
The model file names no subsystems; reactions are grouped by the subsystem or pathway that their identifiers have in BiGG, VMH, KEGG or MetaCyc, so a group may be only a fragment of its pathway.

- DCMP + H+ + H2O <=> DUMP + Ammonium in the cytosol. DCMP deaminase (EC 3.5.4.12), no gene assigned.
- CTP + H+ + H2O => Ammonium + UTP in the cytosol. DCTP deaminase (EC 3.5.4.13), no gene assigned.
- Cytosine + Alpha-D-Ribose 1-phosphate => Cytidine + Phosphate in the cytosol. Pyrimidine-nucleoside phosphorylase (cytosine) (EC 2.4.2.2), no gene assigned.
- ITP + Uridine => H+ + IDP + UMP in the cytosol. Uridine kinase (ITP:Uridine) (EC 2.7.1.48), encoded by WP_011412857.1.

Subsystem: Pyrimidine metabolism